Glycerolipid metabolism - Listeria monocytogenes SLCC2755 (serotype 1/2b)
KEGG pathway lmw00561
Organism: Listeria monocytogenes SLCC2755 (serotype 1/2b) (Prokaryotes > Bacteria > Bacilli > Listeria)
Genes are placed on KEGG's reference pathway by orthology. The organism may not use every step.
Class: Metabolism > Lipid metabolism

[Reactions]
- 1-Acyl-sn-glycerol 3-phosphate => Phosphatidate. Phosphatidate + CoA <=> 1-Acyl-sn-glycerol 3-phosphate + Acyl-CoA (R02241, EC 2.3.1.51). Catalysed by 1-acyl-sn-glycerol-3-phosphate acyltransferase: LMOSLCC2755_1657.
- Glycerol => sn-Glycerol 3-phosphate. ATP + Glycerol <=> ADP + sn-Glycerol 3-phosphate (R00847, EC 2.7.1.30). Catalysed by glycerol kinase: glpK (LMOSLCC2755_1545), glpK-1 (LMOSLCC2755_1036).
- Acyl phosphate + sn-Glycerol 3-phosphate => 1-Acyl-sn-glycerol 3-phosphate. Acyl phosphate + sn-Glycerol 3-phosphate <=> 1-Acyl-sn-glycerol 3-phosphate + Orthophosphate (R12241, EC 2.3.1.275). Catalysed by acyl phosphate:glycerol-3-phosphate acyltransferase: LMOSLCC2755_1287.
- 1,2-Diacyl-sn-glycerol => Phosphatidate. ATP + 1,2-Diacyl-sn-glycerol <=> ADP + Phosphatidate (R02240, EC 2.7.1.107). Catalysed by diacylglycerol kinase (ATP): LMOSLCC2755_1811.
- Diglucosyldiacylglycerol => Glycerophosphoglycoglycerolipid. Phosphatidylglycerol + Diglucosyldiacylglycerol <=> 1,2-Diacyl-sn-glycerol + Glycerophosphoglycoglycerolipid (R05081, EC 2.7.8.20). Catalysed by lipoteichoic acid synthase: LMOSLCC2755_0927.
- 1,2-Diacyl-sn-glycerol => 1,2-Diacyl-3-alpha-D-glucosyl-sn-glycerol. UDP-glucose + 1,2-Diacyl-sn-glycerol <=> UDP + 1,2-Diacyl-3-alpha-D-glucosyl-sn-glycerol (R10850, EC 2.4.1.337). Catalysed by 1,2-diacylglycerol 3-alpha-glucosyltransferase: LMOSLCC2755_2561.
- alpha-Kojibiosyldiacylglycerol => Glycerophosphoglycoglycerolipid. Phosphatidylglycerol + alpha-Kojibiosyldiacylglycerol <=> 1,2-Diacyl-sn-glycerol + Glycerophosphoglycoglycerolipid (R10849, EC 2.7.8.20). Catalysed by lipoteichoic acid synthase: LMOSLCC2755_0927.
- Glycerol <=> Glycerone. Glycerol + NAD+ <=> Glycerone + NADH + H+ (R01034, EC 1.1.1.6). Catalysed by glycerol dehydrogenase: LMOSLCC2755_0345.
- Glycerone => Glycerone phosphate. Phosphoenolpyruvate + Glycerone <=> Pyruvate + Glycerone phosphate (R01012, EC 2.7.1.121). Catalysed by phosphoenolpyruvate---glycerone phosphotransferase subunit DhaK: LMOSLCC2755_0349, LMOSLCC2755_2714; phosphoenolpyruvate---glycerone phosphotransferase subunit DhaL: LMOSLCC2755_0348, LMOSLCC2755_2715; phosphoenolpyruvate---glycerone phosphotransferase subunit DhaM: LMOSLCC2755_0352, LMOSLCC2755_2716.
- D-Glycerate => 2-Phospho-D-glycerate. D-Glycerate + ATP <=> 2-Phospho-D-glycerate + ADP (R08572, EC 2.7.1.165). Catalysed by glycerate 2-kinase: garK-1 (LMOSLCC2755_2759), garK-2 (LMOSLCC2755_2853).
- Acyl-[acyl-carrier protein] => Acyl phosphate. Acyl-[acyl-carrier protein] + Orthophosphate <=> Acyl phosphate + Acyl-carrier protein (R12240, EC 2.3.1.274). Catalysed by phosphate acyltransferase: plsX (LMOSLCC2755_1870).
